Pathway: Lipoic acid metabolism - Streptomyces sp. CNQ-509
KEGG pathway strc00785
Organism: Streptomyces sp. CNQ-509 (Prokaryotes > Bacteria > Actinomycetota > Streptomyces)
Projected from a reference pathway through KEGG orthologs, so not all of it need apply to this organism.
Class: Metabolism > Metabolism of cofactors and vitamins

## Pyruvate oxidation, pyruvate => acetyl-CoA (module M00307, complete in this genome)
1. Pyruvate + Thiamin diphosphate => 2-(alpha-Hydroxyethyl)thiamine diphosphate. Pyruvate + Thiamin diphosphate <=> 2-(alpha-Hydroxyethyl)thiamine diphosphate + CO2 (R00014, EC 1.2.4.1). Catalysed by pyruvate dehydrogenase E1 component: AA958_06980, AA958_08140.
2. 2-(alpha-Hydroxyethyl)thiamine diphosphate + Enzyme N6-(lipoyl)lysine <=> [Dihydrolipoyllysine-residue acetyltransferase] S-acetyldihydrolipoyllysine + Thiamin diphosphate (R03270, EC 1.2.4.1). Catalysed by pyruvate dehydrogenase E1 component: AA958_06980, AA958_08140.
3. [Dihydrolipoyllysine-residue acetyltransferase] S-acetyldihydrolipoyllysine => Acetyl-CoA + Enzyme N6-(dihydrolipoyl)lysine. Acetyl-CoA + Enzyme N6-(dihydrolipoyl)lysine <=> CoA + [Dihydrolipoyllysine-residue acetyltransferase] S-acetyldihydrolipoyllysine (R02569, EC 2.3.1.12). Catalysed by pyruvate dehydrogenase E2 component (dihydrolipoyllysine-residue acetyltransferase): AA958_06955.
Alternative to steps 1-3: Pyruvate => Acetyl-CoA. Pyruvate + CoA + NAD+ <=> Acetyl-CoA + CO2 + NADH + H+ (R00209, EC 1.2.1.104). Catalysed by pyruvate dehydrogenase E1 component: AA958_06980, AA958_08140; dihydrolipoyl dehydrogenase: AA958_06950; pyruvate dehydrogenase E2 component (dihydrolipoyllysine-residue acetyltransferase): AA958_06955.
4. Enzyme N6-(dihydrolipoyl)lysine <=> Enzyme N6-(lipoyl)lysine. Enzyme N6-(dihydrolipoyl)lysine + NAD+ <=> Enzyme N6-(lipoyl)lysine + NADH + H+ (R07618, EC 1.8.1.4). Catalysed by dihydrolipoyl dehydrogenase: AA958_06950.

## Lipoic acid biosynthesis, plants and bacteria, octanoyl-ACP => dihydrolipoyl-E2/H (module M00881, complete in this genome)
1. Octanoyl-[acp] => [Lipoyl-carrier protein E2]-N6-octanoyl-L-lysine. Octanoyl-[acp] + Lipoyl-carrier protein E2 <=> [Lipoyl-carrier protein E2]-N6-octanoyl-L-lysine + Acyl-carrier protein (R12427, EC 2.3.1.181). Catalysed by lipoyl(octanoyl) transferase: AA958_07025.
2. [Lipoyl-carrier protein E2]-N6-octanoyl-L-lysine => Enzyme N6-(dihydrolipoyl)lysine. [Lipoyl-carrier protein E2]-N6-octanoyl-L-lysine + [Fe-S] cluster scaffold protein carrying a [4Fe-4S]2+ cluster + 2 S-Adenosyl-L-methionine + 2 Reduced [2Fe-2S] ferredoxin + 8 H+ <=> Enzyme N6-(dihydrolipoyl)lysine + [Fe-S] cluster scaffold protein + 2 Hydrogen sulfide + 4 Fe2+ + 2 L-Methionine + 2 5'-Deoxyadenosine + 2 Oxidized [2Fe-2S] ferredoxin (R12423, EC 2.8.1.8). Catalysed by lipoyl synthase: AA958_07030.
3. From the substrate of step 1: Octanoyl-[acp] => [Glycine cleavage system H]-N6-octanoyl-L-lysine. Octanoyl-[acp] + Glycine cleavage system H <=> [Glycine cleavage system H]-N6-octanoyl-L-lysine + Acyl-carrier protein (R12428, EC 2.3.1.181). Catalysed by lipoyl(octanoyl) transferase: AA958_07025.
4. [Glycine cleavage system H]-N6-octanoyl-L-lysine => Dihydrolipoylprotein. [Glycine cleavage system H]-N6-octanoyl-L-lysine + [Fe-S] cluster scaffold protein carrying a [4Fe-4S]2+ cluster + 2 S-Adenosyl-L-methionine + 2 Reduced [2Fe-2S] ferredoxin + 8 H+ <=> Dihydrolipoylprotein + [Fe-S] cluster scaffold protein + 2 Hydrogen sulfide + 4 Fe2+ + 2 L-Methionine + 2 5'-Deoxyadenosine + 2 Oxidized [2Fe-2S] ferredoxin (R12424, EC 2.8.1.8). Catalysed by lipoyl synthase: AA958_07030.

## Glycine cleavage system (module M00621, complete in this genome)
1. Glycine + Lipoylprotein <=> [Protein]-S8-aminomethyldihydrolipoyllysine + CO2 (R03425, EC 1.4.4.2). Catalysed by glycine cleavage system P protein (glycine dehydrogenase): AA958_01525.
2. [Protein]-S8-aminomethyldihydrolipoyllysine + Tetrahydrofolate <=> Dihydrolipoylprotein + 5,10-Methylenetetrahydrofolate + Ammonia (R04125, EC 2.1.2.10). Catalysed by glycine cleavage system T protein (aminomethyltransferase): AA958_25385.
3. Dihydrolipoylprotein <=> Lipoylprotein. Dihydrolipoylprotein + NAD+ <=> Lipoylprotein + NADH + H+ (R03815, EC 1.8.1.4). Catalysed by dihydrolipoyl dehydrogenase: AA958_06950.
4. From the substrate of step 2: Glycine + Tetrahydrofolate => Ammonia + 5,10-Methylenetetrahydrofolate. Glycine + Tetrahydrofolate + NAD+ <=> 5,10-Methylenetetrahydrofolate + Ammonia + CO2 + NADH + H+ (R01221, EC 1.4.1.27). Catalysed by glycine cleavage system P protein (glycine dehydrogenase): AA958_01525; dihydrolipoyl dehydrogenase: AA958_06950; glycine cleavage system T protein (aminomethyltransferase): AA958_25385; glycine cleavage system H protein: AA958_25380.

## Further reactions
Links Enzyme N6-(dihydrolipoyl)lysine + 2-Methylpropanoyl-CoA and [Dihydrolipoyllysine-residue (2-methylpropanoyl)transferase] S-(2-methylpropanoyl)dihydrolipoyllysine. 2-Methylpropanoyl-CoA + Enzyme N6-(dihydrolipoyl)lysine <=> CoA + [Dihydrolipoyllysine-residue (2-methylpropanoyl)transferase] S-(2-methylpropanoyl)dihydrolipoyllysine (R02662, EC 2.3.1.168). Catalysed by 2-oxoisovalerate dehydrogenase E2 component (dihydrolipoyl transacylase): AA958_16465, AA958_16530.
Links Enzyme N6-(dihydrolipoyl)lysine + (S)-2-Methylbutanoyl-CoA and [Dihydrolipoyllysine-residue (2-methylpropanoyl)transferase] S-(2-methylbutanoyl)dihydrolipoyllysine. (S)-2-Methylbutanoyl-CoA + Enzyme N6-(dihydrolipoyl)lysine <=> CoA + [Dihydrolipoyllysine-residue (2-methylpropanoyl)transferase] S-(2-methylbutanoyl)dihydrolipoyllysine (R03174, EC 2.3.1.168). Catalysed by 2-oxoisovalerate dehydrogenase E2 component (dihydrolipoyl transacylase): AA958_16465, AA958_16530.
Links Enzyme N6-(dihydrolipoyl)lysine + 3-Methylbutanoyl-CoA and [Dihydrolipoyllysine-residue (2-methylpropanoyl)transferase] S-(3-methylbutanoyl)dihydrolipoyllysine. 3-Methylbutanoyl-CoA + Enzyme N6-(dihydrolipoyl)lysine <=> CoA + [Dihydrolipoyllysine-residue (2-methylpropanoyl)transferase] S-(3-methylbutanoyl)dihydrolipoyllysine (R04097, EC 2.3.1.168). Catalysed by 2-oxoisovalerate dehydrogenase E2 component (dihydrolipoyl transacylase): AA958_16465, AA958_16530.
2-Oxoglutarate + Thiamin diphosphate => 3-Carboxy-1-hydroxypropyl-ThPP. 2-Oxoglutarate + Thiamin diphosphate <=> 3-Carboxy-1-hydroxypropyl-ThPP + CO2 (R00621, EC 1.2.4.2). Catalysed by multifunctional 2-oxoglutarate metabolism enzyme: kgd (AA958_23935).
3-Carboxy-1-hydroxypropyl-ThPP + Enzyme N6-(lipoyl)lysine <=> [Dihydrolipoyllysine-residue succinyltransferase] S-succinyldihydrolipoyllysine + Thiamin diphosphate (R03316, EC 1.2.4.2). Catalysed by multifunctional 2-oxoglutarate metabolism enzyme: kgd.
Links Thiamin diphosphate + 3-Methyl-2-oxobutanoic acid and 2-Methyl-1-hydroxypropyl-ThPP. 3-Methyl-2-oxobutanoic acid + Thiamin diphosphate <=> 2-Methyl-1-hydroxypropyl-ThPP + CO2 (R07599, EC 1.2.4.4). Catalysed by 2-oxoisovalerate dehydrogenase E1 component subunit alpha: AA958_16455, AA958_16520; 2-oxoisovalerate dehydrogenase E1 component subunit beta: AA958_16460, AA958_16525.
Links 2-Methyl-1-hydroxypropyl-ThPP + Enzyme N6-(lipoyl)lysine and Thiamin diphosphate + [Dihydrolipoyllysine-residue (2-methylpropanoyl)transferase] S-(2-methylpropanoyl)dihydrolipoyllysine. 2-Methyl-1-hydroxypropyl-ThPP + Enzyme N6-(lipoyl)lysine <=> [Dihydrolipoyllysine-residue (2-methylpropanoyl)transferase] S-(2-methylpropanoyl)dihydrolipoyllysine + Thiamin diphosphate (R07600, EC 1.2.4.4). Catalysed by 2-oxoisovalerate dehydrogenase E1 component subunit alpha: AA958_16455, AA958_16520; 2-oxoisovalerate dehydrogenase E1 component subunit beta: AA958_16460, AA958_16525.
Links Thiamin diphosphate + 4-Methyl-2-oxopentanoate and 3-Methyl-1-hydroxybutyl-ThPP. 4-Methyl-2-oxopentanoate + Thiamin diphosphate <=> 3-Methyl-1-hydroxybutyl-ThPP + CO2 (R07601, EC 1.2.4.4). Catalysed by 2-oxoisovalerate dehydrogenase E1 component subunit alpha: AA958_16455, AA958_16520; 2-oxoisovalerate dehydrogenase E1 component subunit beta: AA958_16460, AA958_16525.
Links 3-Methyl-1-hydroxybutyl-ThPP + Enzyme N6-(lipoyl)lysine and Thiamin diphosphate + [Dihydrolipoyllysine-residue (2-methylpropanoyl)transferase] S-(3-methylbutanoyl)dihydrolipoyllysine. 3-Methyl-1-hydroxybutyl-ThPP + Enzyme N6-(lipoyl)lysine <=> [Dihydrolipoyllysine-residue (2-methylpropanoyl)transferase] S-(3-methylbutanoyl)dihydrolipoyllysine + Thiamin diphosphate (R07602, EC 1.2.4.4). Catalysed by 2-oxoisovalerate dehydrogenase E1 component subunit alpha: AA958_16455, AA958_16520; 2-oxoisovalerate dehydrogenase E1 component subunit beta: AA958_16460, AA958_16525.
Links Thiamin diphosphate + (S)-3-Methyl-2-oxopentanoic acid and 2-Methyl-1-hydroxybutyl-ThPP. (S)-3-Methyl-2-oxopentanoic acid + Thiamin diphosphate <=> 2-Methyl-1-hydroxybutyl-ThPP + CO2 (R07603, EC 1.2.4.4). Catalysed by 2-oxoisovalerate dehydrogenase E1 component subunit alpha: AA958_16455, AA958_16520; 2-oxoisovalerate dehydrogenase E1 component subunit beta: AA958_16460, AA958_16525.
Links 2-Methyl-1-hydroxybutyl-ThPP + Enzyme N6-(lipoyl)lysine and Thiamin diphosphate + [Dihydrolipoyllysine-residue (2-methylpropanoyl)transferase] S-(2-methylbutanoyl)dihydrolipoyllysine. 2-Methyl-1-hydroxybutyl-ThPP + Enzyme N6-(lipoyl)lysine <=> [Dihydrolipoyllysine-residue (2-methylpropanoyl)transferase] S-(2-methylbutanoyl)dihydrolipoyllysine + Thiamin diphosphate (R07604, EC 1.2.4.4). Catalysed by 2-oxoisovalerate dehydrogenase E1 component subunit alpha: AA958_16455, AA958_16520; 2-oxoisovalerate dehydrogenase E1 component subunit beta: AA958_16460, AA958_16525.
[Dihydrolipoyllysine-residue succinyltransferase] S-succinyldihydrolipoyllysine => Succinyl-CoA + Enzyme N6-(dihydrolipoyl)lysine. Succinyl-CoA + Enzyme N6-(dihydrolipoyl)lysine <=> CoA + [Dihydrolipoyllysine-residue succinyltransferase] S-succinyldihydrolipoyllysine (R02570, EC 2.3.1.61). Catalysed by multifunctional 2-oxoglutarate metabolism enzyme: kgd.

## Modules complete in this genome
Glycine cleavage system (M00621)
Pyruvate oxidation, pyruvate => acetyl-CoA (M00307)
Lipoic acid biosynthesis, plants and bacteria, octanoyl-ACP => dihydrolipoyl-E2/H (M00881)
